A KEGG organism pathway
Organism: Helicobacter pylori Aklavik117 (Prokaryotes > Bacteria > Campylobacterota > Helicobacter)
The steps and any description are KEGG's general ones. This genome's genes are matched to them by orthology.

## Reactions
  di-trans,poly-cis-Undecaprenyl diphosphate => di-trans,poly-cis-Undecaprenyl phosphate. di-trans,poly-cis-Undecaprenyl diphosphate + H2O <=> di-trans,poly-cis-Undecaprenyl phosphate + Orthophosphate (R05627, EC 3.6.1.27). Catalysed by undecaprenyl-diphosphatase: HPAKL117_04075.
  UDP-N-acetyl-D-glucosamine + di-trans,poly-cis-Undecaprenyl phosphate => N-Acetyl-alpha-D-glucosaminyl-diphospho-ditrans,octacis-undecaprenol. UDP-N-acetyl-D-glucosamine + di-trans,poly-cis-Undecaprenyl phosphate <=> N-Acetyl-alpha-D-glucosaminyl-diphospho-ditrans,octacis-undecaprenol + UMP (R12859, EC 2.7.8.33). Catalysed by UDP-GlcNAc:undecaprenyl-phosphate/decaprenyl-phosphate GlcNAc-1-phosphate transferase: HPAKL117_07770.

The pathway described above: Teichoic acid biosynthesis - Helicobacter pylori Aklavik117
KEGG pathway hpya00552
Class: Metabolism > Glycan biosynthesis and metabolism
